One subsystem of Mus musculus (SchroederLabWSU/ecMMU1868-TPS), a genome-scale metabolic model of Mus musculus: 20 reactions and 5 genes.

- 0.1 Dolichyl Phosphate + H2O → 0.1 Dolichol, Human Uterine Homolog + Orthophosphate in the endoplasmic_reticulum. Dolichol-phosphate phosphohydrolase, human (uterus), encoded by Alg10. MetaNetX MNXR142812.
- 0.1 Dolichol, Human Uterine Homolog [endoplasmic_reticulum] → 0.1 Dolichol, Human Uterine Homolog [cytoplasm]. Dolichol diffusion, human (uterus), no gene assigned. MetaNetX MNXR142800.
- 0.1 Dolichol, Human Uterine Homolog [cytoplasm] → 0.1 Dolichol, Human Uterine Homolog [endoplasmic_reticulum]. Dolichol diffusion, human (uterus) (reversible), no gene assigned. MetaNetX MNXR142800.
- Cytidine-5'-Triphosphate + 0.1 Dolichol, Human Uterine Homolog → Cytidine-5'-DIphosphate + 0.1 Dolichyl Phosphate + H+ in the cytoplasm. Dolichol kinase, human (uterus), no gene assigned. MetaNetX MNXR142802.
- 0.1 Dolichyl Phosphate + Guanosine-Diphosphate-Alpha-D-Mannose → 0.1 Dolichyl Phosphate D-Mannose, Human Uterine Homolog + GDP in the cytoplasm. Dolichyl-phosphate D-mannosyltransferase (uterus), encoded by Dpm3 and Dpm2 and Dpm1. MetaNetX MNXR142822.
- 0.1 Dolichyl Phosphate D-Mannose, Human Uterine Homolog [cytoplasm] → 0.1 Dolichyl Phosphate D-Mannose, Human Uterine Homolog [endoplasmic_reticulum]. Dolichol-phosphate mannose flippase (uterus), no gene assigned. MetaNetX MNXR142804.
- 0.1 Dolichyl Phosphate [endoplasmic_reticulum] → 0.1 Dolichyl Phosphate [cytoplasm]. Dolichol phosphate flippase (uterus), no gene assigned. MetaNetX MNXR142824.
- Farnesyl Diphosphate + Isopentenyl Diphosphate → Diphosphate + Trans,Trans,Cis-Geranylgeranyl Diphosphate in the cytoplasm. Trans,trans,cis-geranylgeranyl diphosphate synthase (EC 2.5.1.-), no gene assigned. MetaNetX MNXR99666.
- 17.6 Isopentenyl Diphosphate + Trans,Trans,Cis-Geranylgeranyl Diphosphate → 0.1 Dehydrodolichol Diphosphate, Human Liver Homolog + 17.6 Diphosphate in the cytoplasm. Geranylgeranyltransferase (liver), no gene assigned. MetaNetX MNXR143127.
- 0.1 Dehydrodolichol Diphosphate, Human Liver Homolog + H2O → 0.1 Dehydrodolichol Phosphate, Human Liver Homolog + H+ + Orthophosphate in the cytoplasm. Dehydrodolichol diphosphate phosphatase (liver), no gene assigned. MetaNetX MNXR142726.
- 0.1 Dehydrodolichol Phosphate, Human Liver Homolog + H2O → 0.1 Dehydrodolichol, Human Liver Homolog + Orthophosphate in the cytoplasm. Dehydrodolichol phosphate phosphatase (liver), no gene assigned. MetaNetX MNXR142728.
- 0.1 Dehydrodolichol, Human Liver Homolog + H+ + NADPH → 0.1 Dolichol, Human Liver Homolog + NADP+ in the cytoplasm. Dehydrodolichol reductase (liver), no gene assigned. MetaNetX MNXR142730.
- 0.1 Dolichol, Human Liver Homolog [cytoplasm] → 0.1 Dolichol, Human Liver Homolog [endoplasmic_reticulum]. Dolichol diffusion, human (liver) (reversible), no gene assigned. MetaNetX MNXR142799.
- 0.1 Dolichol, Human Liver Homolog [endoplasmic_reticulum] → 0.1 Dolichol, Human Liver Homolog [cytoplasm]. Dolichol diffusion, human (liver), no gene assigned. MetaNetX MNXR142799.
- Cytidine-5'-Triphosphate + 0.1 Dolichol, Human Liver Homolog → Cytidine-5'-DIphosphate + 0.1 Dolichyl Phosphate + H+ in the cytoplasm. Dolichol kinase, human (liver), no gene assigned. MetaNetX MNXR142801.
- 0.1 Dolichyl Phosphate + Uridine-5'-Diphosphate-Glucose → 0.1 Dolichyl Beta-D-Glucosyl Phosphate, Human Liver Homolog + Uridine Diphosphate in the cytoplasm. UDPglucose:dolichyl-phosphate beta-D-glucosyltransferase (liver), encoded by Alg5. MetaNetX MNXR143424.
- 0.1 Dolichyl Beta-D-Glucosyl Phosphate, Human Liver Homolog [cytoplasm] → 0.1 Dolichyl Beta-D-Glucosyl Phosphate, Human Liver Homolog [endoplasmic_reticulum]. Dolichyl beta-D-glucosyl phosphate flippase (liver), no gene assigned. MetaNetX MNXR142795.
- 0.1 Dolichyl Beta-D-Glucosyl Phosphate, Human Liver Homolog + H2O → 0.1 Dolichyl Phosphate + D-Glucose + H+ in the endoplasmic_reticulum. Dolichyl-beta-D-glucosyl-phosphate dolichylphosphohydrolase (liver), no gene assigned. MetaNetX MNXR142797.
- 0.1 Dolichyl Phosphate + H2O → 0.1 Dolichol, Human Liver Homolog + Orthophosphate in the endoplasmic_reticulum. Dolichol-phosphate phosphohydrolase, human (liver), encoded by Alg10. MetaNetX MNXR142811.
- 0.1 Dolichyl Phosphate [endoplasmic_reticulum] → 0.1 Dolichyl Phosphate [cytoplasm]. Dolichol phosphate flippase (liver), no gene assigned. MetaNetX MNXR142823.

Subsystem: N-glycan synthesis